Valine, leucine, and isoleucine metabolism in Leptotrichia wadei DSM 19758
Subsystem of EMBL GEMs Leptotrichia wadei DSM 19758, a genome-scale metabolic model of Leptotrichia wadei DSM 19758. It holds 16 reactions and 10 genes.
The model file names no subsystems; reactions are grouped by the subsystem or pathway that their identifiers have in BiGG, VMH, KEGG or MetaCyc, so a group may be only a fragment of its pathway.

1. Acetolactate synthase, EC 2.2.1.6
   H+ + 2 Pyruvate → (S)-2-Acetolactate + CO2  (cytosol)
   Genes: ilvB and ilvN

2. Ketol-acid reductoisomerase (2,3-dihydroxy-3-methylbutanoate), EC 1.1.1.86
   (R)-2,3-Dihydroxy-3-methylbutanoate + NADP+ ⇌ (S)-2-Acetolactate + H+ + NADPH  (cytosol)
   Genes: ilvC

3. Dihydroxy-acid dehydratase (2,3-dihydroxy-3-methylbutanoate), EC 4.2.1.9
   (R)-2,3-Dihydroxy-3-methylbutanoate → 3-Methyl-2-oxobutanoate + H2O  (cytosol)
   Genes: ilvD

4. 2-isopropylmalate synthase, EC 2.3.3.13
   3-Methyl-2-oxobutanoate + Acetyl-CoA + H2O → 3-Carboxy-3-hydroxy-4-methylpentanoate + CoA + H+  (cytosol)
   Genes: FVE73_RS02460

5. 2-isopropylmalate hydratase, EC 4.2.1.33
   2-Isopropylmaleate + H2O ⇌ 3-Carboxy-3-hydroxy-4-methylpentanoate  (cytosol)
   Genes: leuC and leuD

6. Valine transaminase, EC 2.6.1.6
   2-Oxoglutarate + L-Valine ⇌ 3-Methyl-2-oxobutanoate + L-Glutamate  (cytosol)
   Genes: FVE73_RS01865

7. Isoleucine transaminase, EC 2.6.1.42
   2-Oxoglutarate + L-Isoleucine ⇌ (S)-3-Methyl-2-oxopentanoate + L-Glutamate  (cytosol)
   Genes: FVE73_RS01865

8. Leucine transaminase, EC 2.6.1.67
   2-Oxoglutarate + L-Leucine ⇌ 4-Methyl-2-oxopentanoate + L-Glutamate  (cytosol)
   Genes: FVE73_RS01865

9. Leucine transaminase (irreversible), EC 2.6.1.67
   4-Methyl-2-oxopentanoate + L-Glutamate → 2-Oxoglutarate + L-Leucine  (cytosol)
   Genes: FVE73_RS01865

10. 3-isopropylmalate dehydrogenase, EC 1.1.1.85
   3-Carboxy-2-hydroxy-4-methylpentanoate + NAD+ → 3-Carboxy-4-methyl-2-oxopentanoate + H+ + NADH  (cytosol)
   Genes: leuB

11. 2-Oxo-4-methyl-3-carboxypentanoate decarboxylation, EC 1.1.1.85
   3-Carboxy-4-methyl-2-oxopentanoate + H+ → 4-Methyl-2-oxopentanoate + CO2  (cytosol)
   Genes: none (spontaneous)

12. 3-isopropylmalate dehydratase, EC 4.2.1.33
   3-Carboxy-2-hydroxy-4-methylpentanoate ⇌ 2-Isopropylmaleate + H2O  (cytosol)
   Genes: leuC and leuD

13. L-threonine deaminase, EC 4.3.1.19
   L-Threonine → 2-Oxobutanoate + Ammonium  (cytosol)
   Genes: ilvA

14. 2-aceto-2-hydroxybutanoate synthase, EC 2.2.1.6
   2-Oxobutanoate + H+ + Pyruvate → (S)-2-Aceto-2-hydroxybutanoate + CO2  (cytosol)
   Genes: ilvB and ilvN

15. Ketol-acid reductoisomerase (2-Acetolactate), EC 1.1.1.86
   (S)-2-Aceto-2-hydroxybutanoate + H+ + NADPH ⇌ (R)-2,3-Dihydroxy-3-methylpentanoate + NADP+  (cytosol)
   Genes: ilvC

16. Dihydroxy-acid dehydratase (2,3-dihydroxy-3-methylpentanoate), EC 4.2.1.9
   (R)-2,3-Dihydroxy-3-methylpentanoate → (S)-3-Methyl-2-oxopentanoate + H2O  (cytosol)
   Genes: ilvD

Genes: ilvB, ilvN, ilvD, FVE73_RS01865, leuB, leuC, leuD, FVE73_RS02460, ilvC, ilvA